Organism: Mus musculus
Category: Metabolic
Propagated by homology from PW042288

Description
A triglyceride (TG, triacylglycerol, TAG, or triacylglyceride) is an ester derived from glycerol and three fatty acids. Triglycerides are the main constituents of body fat in humans and other animals, as well as vegetable fat. They are also present in the blood to enable the bidirectional transference of adipose fat and blood glucose from the liver, and are a major component of human skin oils. (Wikipedia) De novo biosynthesis of triglycerides is also known as the phosphatidic acid pathway, and it is mainly associated with the liver and adipose tissue. All membrane-localized enzymes are coloured dark green in the image. First, dihydroxyacetone phosphate (or glycerone phosphate) from glycolysis is used by the cytosolic enzyme glycerol-3-phosphate dehydrogenase [NAD(+)] to synthesize sn-glycerol 3-phosphate. Second, the mitochondrial outer membrane enzyme glycerol-3-phosphate acyltransferase esterifies an acyl-group to the sn-1 position of sn-glycerol 3-phosphate to form 1-acyl-sn-glycerol 3-phosphate (lysophosphatidic acid or LPA). The next three steps are localized to the endoplasmic reticulum membrane. The enzyme 1-acyl-sn-glycerol-3-phosphate acyltransferase converts LPA into phosphatidic acid (1,2-diacyl-sn-glycerol 3-phosphate) by esterifying an acyl-group to the sn-2 position of the glycerol backbone. Next, magnesium-dependent phosphatidate phosphatase catalyzes the conversion of phosphatidic acid into diacylglycerol. Last, the enzyme diacylglycerol O-acyltransferase synthesizes triacylglycerol from diacylglycerol and a fatty acyl-CoA.

Reactions among these elements
1. Dihydroxyacetone phosphate + NADH => Glycerol 3-phosphate + NAD; catalysed by Glycerol-3-phosphate dehydrogenase [NAD(+)], cytoplasmic (Gpd1)
2. Isoheneicosanoyl-CoA + Glycerol 3-phosphate => Coenzyme A + LysoPA(i-21:0/0:0); catalysed by Glycerol-3-phosphate acyltransferase (Gpam)
3. LysoPA(i-21:0/0:0) + Isoheptadecanoyl-CoA => Coenzyme A + PA(i-21:0/i-17:0); catalysed by 1-Acyl-sn-glycerol-3-phosphate acyltransferase (Agpat2)
4. PA(i-21:0/i-17:0) + Water => DG(i-21:0/i-17:0/0:0) + Phosphate; catalysed by Phosphatidate phosphatase (Lpin1)
5. DG(i-21:0/i-17:0/0:0) + Eicosanoyl-CoA => TG(i-21:0/i-17:0/20:0) + Coenzyme A; catalysed by Diacylglycerol O-acyltransferase

Proteins
Glycerol-3-phosphate dehydrogenase [NAD(+)], cytoplasmic (Gpd1, P13707)

Metabolites
Coenzyme A; DG(i-21:0/i-17:0/0:0); Dihydroxyacetone phosphate; Eicosanoyl-CoA; Glycerol 3-phosphate; Hydrogen Ion; Isoheneicosanoyl-CoA; Isoheptadecanoyl-CoA; LysoPA(i-21:0/0:0); NAD; NADH; PA(i-21:0/i-17:0); Phosphate; TG(i-21:0/i-17:0/20:0); Water

Pathway: De Novo Triacylglycerol Biosynthesis TG(i-21:0/i-17:0/20:0) (PW150251)